# Lysine biosynthesis - Enterobacter sp. HK169
KEGG pathway enhk00300
Organism: Enterobacter sp. HK169 (Prokaryotes > Bacteria > Enterobacteria > Enterobacter)
Derived from the reference map by orthology, which does not show that the pathway is active here.
Only part of this genome's gene assignments is listed here.
Class: Metabolism > Amino acid metabolism

## Lysine biosynthesis, succinyl-DAP pathway, aspartate => lysine (module M00016, complete in this genome)
1) L-Aspartate => 4-Phospho-L-aspartate. ATP + L-Aspartate <=> ADP + 4-Phospho-L-aspartate (R00480, EC 2.7.2.4). Catalysed by aspartate kinase: lysC (EnteroDNA1_03018); bifunctional aspartokinase / homoserine dehydrogenase 1: thrA (EnteroDNA1_03425).
2) 4-Phospho-L-aspartate => L-Aspartate 4-semialdehyde. L-Aspartate 4-semialdehyde + Orthophosphate + NADP+ <=> 4-Phospho-L-aspartate + NADPH + H+ (R02291, EC 1.2.1.11). Catalysed by aspartate-semialdehyde dehydrogenase: asd (EnteroDNA1_02474).
3) L-Aspartate 4-semialdehyde => (2S,4S)-4-Hydroxy-2,3,4,5-tetrahydrodipicolinate. L-Aspartate 4-semialdehyde + Pyruvate <=> (2S,4S)-4-Hydroxy-2,3,4,5-tetrahydrodipicolinate + H2O (R10147, EC 4.3.3.7). Catalysed by 4-hydroxy-tetrahydrodipicolinate synthase: dapA_1 (EnteroDNA1_01595), dapA_2 (EnteroDNA1_02181).
4) (2S,4S)-4-Hydroxy-2,3,4,5-tetrahydrodipicolinate => 2,3,4,5-Tetrahydrodipicolinate. 2,3,4,5-Tetrahydrodipicolinate + NAD+ + H2O <=> (2S,4S)-4-Hydroxy-2,3,4,5-tetrahydrodipicolinate + NADH + H+ (R04198, EC 1.17.1.8). Catalysed by 4-hydroxy-tetrahydrodipicolinate reductase: dapB (EnteroDNA1_03445). Alternatively: 2,3,4,5-Tetrahydrodipicolinate + NADP+ + H2O <=> (2S,4S)-4-Hydroxy-2,3,4,5-tetrahydrodipicolinate + NADPH + H+ (R04199, EC 1.17.1.8). Catalysed by 4-hydroxy-tetrahydrodipicolinate reductase: dapB.
5) 2,3,4,5-Tetrahydrodipicolinate => N-Succinyl-2-L-amino-6-oxoheptanedioate. Succinyl-CoA + 2,3,4,5-Tetrahydrodipicolinate + H2O <=> CoA + N-Succinyl-2-L-amino-6-oxoheptanedioate (R04365, EC 2.3.1.117). Catalysed by 2,3,4,5-tetrahydropyridine-2,6-dicarboxylate N-succinyltransferase: dapD (EnteroDNA1_03559).
6) N-Succinyl-2-L-amino-6-oxoheptanedioate <=> N-Succinyl-LL-2,6-diaminoheptanedioate. N-Succinyl-LL-2,6-diaminoheptanedioate + 2-Oxoglutarate <=> N-Succinyl-2-L-amino-6-oxoheptanedioate + L-Glutamate (R04475, EC 2.6.1.17). Catalysed by acetylornithine/N-succinyldiaminopimelate aminotransferase: argD (EnteroDNA1_02422).
7) N-Succinyl-LL-2,6-diaminoheptanedioate => LL-2,6-Diaminoheptanedioate. N-Succinyl-LL-2,6-diaminoheptanedioate + H2O <=> Succinate + LL-2,6-Diaminoheptanedioate (R02734, EC 3.5.1.18). Catalysed by succinyl-diaminopimelate desuccinylase: dapE (EnteroDNA1_01586).
8) LL-2,6-Diaminoheptanedioate <=> meso-2,6-Diaminoheptanedioate (R02735, EC 5.1.1.7). Catalysed by diaminopimelate epimerase: dapF (EnteroDNA1_02593).
9) meso-2,6-Diaminoheptanedioate => L-Lysine. meso-2,6-Diaminoheptanedioate <=> L-Lysine + CO2 (R00451, EC 4.1.1.20). Catalysed by diaminopimelate decarboxylase: lysA (EnteroDNA1_01970).

## Further reactions
* meso-2,6-Diaminoheptanedioate => UDP-N-acetylmuramoyl-L-alanyl-gamma-D-glutamyl-meso-2,6-diaminopimelate. ATP + UDP-N-acetylmuramoyl-L-alanyl-D-glutamate + meso-2,6-Diaminoheptanedioate <=> ADP + Orthophosphate + UDP-N-acetylmuramoyl-L-alanyl-gamma-D-glutamyl-meso-2,6-diaminopimelate (R02788, EC 6.3.2.13). Catalysed by UDP-N-acetylmuramoyl-L-alanyl-D-glutamate--2,6-diaminopimelate ligase: murE (EnteroDNA1_03487).
* UDP-N-acetylmuramoyl-L-alanyl-gamma-D-glutamyl-meso-2,6-diaminopimelate => UDP-N-acetylmuramoyl-L-alanyl-D-glutamyl-6-carboxy-L-lysyl-D-alanyl-D-alanine. ATP + UDP-N-acetylmuramoyl-L-alanyl-gamma-D-glutamyl-meso-2,6-diaminopimelate + D-Alanyl-D-alanine <=> ADP + Orthophosphate + UDP-N-acetylmuramoyl-L-alanyl-D-glutamyl-6-carboxy-L-lysyl-D-alanyl-D-alanine (R04617, EC 6.3.2.10). Catalysed by UDP-N-acetylmuramoyl-tripeptide--D-alanyl-D-alanine ligase: murF (EnteroDNA1_03488).
* L-Homoserine <=> L-Aspartate 4-semialdehyde. L-Homoserine + NAD+ <=> L-Aspartate 4-semialdehyde + NADH + H+ (R01773, EC 1.1.1.3). Catalysed by bifunctional aspartokinase / homoserine dehydrogenase 1: thrA.
* L-Homoserine <=> L-Aspartate 4-semialdehyde. L-Homoserine + NADP+ <=> L-Aspartate 4-semialdehyde + NADPH + H+ (R01775, EC 1.1.1.3). Catalysed by bifunctional aspartokinase / homoserine dehydrogenase 1: thrA.

## Modules complete in this genome
* Lysine biosynthesis, succinyl-DAP pathway, aspartate => lysine (M00016)
